Energy Metabolism in Actinomyces johnsonii F0542
Subsystem of EMBL GEMs Actinomyces johnsonii F0542, a genome-scale metabolic model of Actinomyces johnsonii F0542. It holds 3 reactions and 3 genes.
The model file names no subsystems; reactions are grouped by the subsystem or pathway that their identifiers have in BiGG, VMH, KEGG or MetaCyc, so a group may be only a fragment of its pathway.

- 2 Fe3+ [extracellular space] + Ubiquinol [cytosol] → 2 Fe2+ [extracellular space] + 2 H+ [extracellular space] + Ubiquinone [cytosol]. Quinon:iron(III) oxidoreductase, no gene assigned.
- FADH2 + 2 NAD+ + Ferredoxin (reduced form 4:2) ⇌ FAD + 2 NADH + Ferredoxin (oxidized form 4:2) in the cytosol. NAD:FAD oxidoreductase, encoded by WP_021606726.1 and WP_081697287.1.
- FADH2 + Ubiquinone → FAD + Ubiquinol in the cytosol. Succinate dehydrogenase cytochrome b, encoded by WP_021609812.1.

Genes: WP_021606726.1, WP_081697287.1, WP_021609812.1